fixed_genes_model (marichards/Dvh_Model): Exchange (part 4 of 4)
Organism: an organism or community that the file does not name
962 reactions.

- H2O + Chitobiose -> 2 N-Acetyl-D-glucosamine in the cytosol. Hexosaminidase (EC 3.2.1.52), no gene assigned.
- NH3 [extracellular space] <-> NH3 [cytosol]. Ammonia transport via diffusion, no gene assigned.
- L-Serine -> NH3 + Pyruvate in the cytosol. L-serine ammonia-lyase (EC 4.2.1.13, 4.3.1.17, 4.3.1.19), no gene assigned.
- H+ [extracellular space] + ocdca [extracellular space] <-> H+ [cytosol] + ocdca [cytosol]. Octadecanoate transport via proton symport, no gene assigned.
- H+ + ATP + ocdca + CoA -> PPi + strcoa + AMP in the cytosol. fatty-acid--CoA ligase (octadecanoate) (EC 6.2.1.3), no gene assigned.
- met-L-ala-L [extracellular space] + H2O [cytosol] + ATP [cytosol] -> Phosphate [cytosol] + met-L-ala-L [cytosol] + H+ [cytosol] + ADP [cytosol]. Dipeptide transport via ABC system (met-ala) (EC 3.A.1.5.-), no gene assigned.
- L-Glutamine [extracellular space] + H2O [cytosol] + ATP [cytosol] -> Phosphate [cytosol] + L-Glutamine [cytosol] + H+ [cytosol] + ADP [cytosol]. L-Glutamine-ABC transport (EC 3.6.3.21, 7.4.2.1), no gene assigned.
- gly-asp-L [extracellular space] + H2O [cytosol] + ATP [cytosol] -> Phosphate [cytosol] + H+ [cytosol] + gly-asp-L [cytosol] + ADP [cytosol]. Dipeptide transport via ABC system (gly-asp) (EC 3.6.3.23), no gene assigned.
- (R)-3-Hydroxydecanoyl-[acyl-carrier protein] <-> (2E)-Decenoyl-[acp] + H2O in the cytosol. (3R)-3-Hydroxybutanoyl-[acyl-carrier-protein] hydro-lyase (EC 2.3.1.85, 2.3.1.86, 4.2.1.58), no gene assigned.
- NADPH + (2E)-Decenoyl-[acp] + H+ -> Decanoyl-ACP + NADP in the cytosol. Decanoyl-[acyl-carrier protein]:malonyl-CoA (EC 1.3.1.9, 2.3.1.86), no gene assigned.
- H2O [cytosol] + Hg2+ [cytosol] + ATP [cytosol] -> Phosphate [cytosol] + H+ [cytosol] + Hg2+ [extracellular space] + ADP [cytosol]. Mercury (Hg+2) ABC transporter, no gene assigned.
- H2O [cytosol] + ATP [cytosol] + L-Valine [extracellular space] -> Phosphate [cytosol] + H+ [cytosol] + ADP [cytosol] + L-Valine [cytosol]. L-Valine-ABC transport (EC 3.6.3.22), no gene assigned.
- Citrate <-> Isocitrate in the cytosol. citrate hydro-lyase (EC 4.2.1.3), no gene assigned.
- Isocitrate + NADP <-> Oxalosuccinate + NADPH + H+ in the cytosol. Isocitrate:NADP+ oxidoreductase (decarboxylating) (EC 1.1.1.42), no gene assigned.
- Oxalosuccinate + H+ -> 2-Oxoglutarate + CO2 in the cytosol. Oxalosuccinate:NADP+ oxidoreductase (decarboxylating) (EC 1.1.1.42, 4.1.1.-), no gene assigned.
- Isocitrate <-> cis-Aconitate + H2O in the cytosol. isocitrate hydro-lyase (EC 4.2.1.3), no gene assigned.
- Citrate <-> cis-Aconitate + H2O in the cytosol. citrate hydro-lyase (EC 4.2.1.3, 4.2.1.4), no gene assigned.
- Isocitrate + NAD -> NADH + 2-Oxoglutarate + CO2 in the cytosol. Isocitrate:NAD+ oxidoreductase (decarboxylating) (EC 1.1.1.286, 1.1.1.41), no gene assigned.
- ATP -> PPi + cAMP in the cytosol. ATP pyrophosphate-lyase (cyclizing) (EC 4.6.1.1), no gene assigned.
- H2O [cytosol] + ATP [cytosol] + Ala-Leu [extracellular space] -> Phosphate [cytosol] + H+ [cytosol] + ADP [cytosol] + Ala-Leu [cytosol]. Dipeptide transport via ABC system (ala-leu) (EC 3.6.3.23, 3.A.1.5.-), no gene assigned.
- H2O + Ala-Leu -> L-Leucine + L-Alanine in the cytosol. aminopeptidase (EC 3.4.13.18), no gene assigned.
- Thyminose [extracellular space] + H2O [cytosol] + ATP [cytosol] -> Phosphate [cytosol] + Thyminose [cytosol] + H+ [cytosol] + ADP [cytosol]. Deoxyribose transport via ABC system (EC 3.6.3.17), no gene assigned.
- BET [extracellular space] + H2O [cytosol] + ATP [cytosol] -> Phosphate [cytosol] + BET [cytosol] + H+ [cytosol] + ADP [cytosol]. Betaine-ABC transport (EC 3.A.1.12.-), no gene assigned.
- D-3-Hydroxyhexanoyl-[acp] <-> H2O + (2E)-Hexenoyl-[acp] in the cytosol. (3R)-3-Hydroxybutanoyl-[acyl-carrier-protein] hydro-lyase (EC 2.3.1.85, 2.3.1.86, 4.2.1.58), no gene assigned.
- NADPH + H+ + (2E)-Hexenoyl-[acp] -> NADP + Hexanoyl-ACP in the cytosol. Hexanoyl-[acyl-carrier protein]:malonyl-CoA (EC 1.3.1.9, 2.3.1.86), no gene assigned.
- ATP + CMP <-> CDP + ADP in the cytosol. ATP:CMP phosphotransferase (EC 2.7.4.14, 2.7.4.25), no gene assigned.
- ADPribose + H2O -> ribose-5-phosphate + AMP in the cytosol. ADPribose ribophosphohydrolase (EC 3.6.1.-, 3.6.1.13, 3.6.1.21), no gene assigned.
- ATP + GTP <-> Guanosine 5'-triphosphate,3'-diphosphate + AMP in the cytosol. ATP:GTP 3'-pyrophosphotransferase (EC 2.7.6.5), no gene assigned.
- NADPH + Dihydrobiopterin + H+ <-> Tetrahydrobiopterin + NADP in the cytosol. NADPH:6,7-dihydropteridine oxidoreductase (EC 1.5.1.34), no gene assigned.
- Dihydrobiopterin + H+ + NADH <-> Tetrahydrobiopterin + NAD in the cytosol. NADH:6,7-dihydropteridine oxidoreductase (EC 1.5.1.34, 1.6.99.7), no gene assigned.
- L-histidinol-phosphate + H2O -> Phosphate + H+ + L-Histidinol in the cytosol. L-Histidinol-phosphate phosphohydrolase (EC 3.1.3.15), no gene assigned.
- L-Histidinol + NAD <-> H+ + L-Histidinal + NADH in the cytosol. L-Histidinol:NAD+ oxidoreductase (EC 1.1.1.23), no gene assigned.
- L-Histidinal + H2O + NAD -> L-Histidine + 2 H+ + NADH in the cytosol. L-Histidinal:NAD+ oxidoreductase (EC 1.1.1.23), no gene assigned.
- H+ [extracellular space] + L-Lactate [extracellular space] <-> H+ [cytosol] + L-Lactate [cytosol]. L-lactate reversible transport via proton symport, no gene assigned.
- NADP + Protein dithiol <-> NADPH + H+ + Protein disulfide in the cytosol. NADPH:protein-disulfide oxidoreductase (EC 1.8.1.8), no gene assigned.
- Inositol 3-phosphate + H2O -> Phosphate + H+ + L-Inositol in the cytosol. 1D-myo-Inositol 3-phosphate phosphahydrolase (EC 3.1.3.25), no gene assigned.
- L-Leucine [extracellular space] + H2O [cytosol] + ATP [cytosol] -> Phosphate [cytosol] + L-Leucine [cytosol] + H+ [cytosol] + ADP [cytosol]. L-Leucine-ABC transport (EC 3.6.3.22), no gene assigned.
- NH3 + Undecaprenyl-diphospho-N-acetylmuramoyl-(N-acetylglucosamine)-L-alanyl-D-glutamyl-L-lysyl-D-alanyl-D-alanine + ATP -> Phosphate + Undecaprenyl-diphospho-N-acetylmuramoyl-(N-acetylglucosamine)-L-alanyl-D-glutaminyl-L-lysyl-D-alanyl-D-alanine + H+ + ADP in the cytosol. Undecaprenyl-diphospho-N-acetylmuramoyl-(N-acetylglucosamine)- (EC 6.3.1.2), no gene assigned.
- H+ + NADH + Butanal <-> n-Butanol + NAD in the cytosol. rxn02527 (EC 1.1.1.-), no gene assigned.
- Glycerophosphoglycerol + H2O -> Glycerol + Glycerol-3-phosphate in the cytosol. Glycerophosphodiester phosphodiesterase (Glycerophosphoglycerol) (EC 3.1.4.46), no gene assigned.
- H+ [extracellular space] + Palmitate [extracellular space] <-> H+ [cytosol] + Palmitate [cytosol]. Hexadecanoate transport via proton symport, no gene assigned.
- H+ + ATP + Palmitate + CoA -> Palmitoyl-CoA + PPi + AMP in the cytosol. Palmitate:CoA ligase (AMP-forming) (EC 6.2.1.3), no gene assigned.
- H2O [cytosol] + ATP [cytosol] + L-alanylglycine [extracellular space] -> Phosphate [cytosol] + H+ [cytosol] + ADP [cytosol] + L-alanylglycine [cytosol]. Dipeptide transport via ABC system (ala-gly) (EC 3.6.3.23, 3.A.1.5.-), no gene assigned.
- 3-Isopropylmalate + NAD <-> H+ + NADH + 2-isopropyl-3-oxosuccinate in the cytosol. 3-Isopropylmalate:NAD+ oxidoreductase (EC 1.1.1.85), no gene assigned.
- H+ + 2-isopropyl-3-oxosuccinate -> CO2 + 4MOP in the cytosol. 2-Oxo-4-methyl-3-carboxypentanoate decarboxylation, no gene assigned.
- Vitamin B12 [extracellular space] + H2O [cytosol] + ATP [cytosol] -> Phosphate [cytosol] + Vitamin B12 [cytosol] + H+ [cytosol] + ADP [cytosol]. Vitamin ABC transport, no gene assigned.
- beta-Alanine + Pantoate + ATP -> PPi + PAN + AMP in the cytosol. (R)-Pantoate:beta-alanine ligase (AMP-forming) (EC 6.3.2.1), no gene assigned.
- ATP + PAN <-> ADP + 4-phosphopantothenate in the cytosol. ATP:pantothenate 4'-phosphotransferase (EC 2.7.1.33), no gene assigned.
- Na+ [extracellular space] + PAN [extracellular space] <-> Na+ [cytosol] + PAN [cytosol]. Pantothenate sodium symporter, no gene assigned.
- H2O + 4-(Phosphonooxy)-threonine -> Phosphate + H+ + 4-Hydroxy-L-threonine in the cytosol. O-Phospho-4-hydroxy-L-threonine phospho-lyase (adding water) (EC 4.2.3.1), no gene assigned.
- R-3-hydroxypalmitoyl-acyl-carrierprotein- <-> H2O + (2E)-Hexadecenoyl-[acp] in the cytosol. (3R)-3-Hydroxypalmitoyl-[acyl-carrier-protein] hydro-lyase (EC 2.3.1.85, 2.3.1.86, 4.2.1.61), no gene assigned.
- NADPH + H+ + (2E)-Hexadecenoyl-[acp] -> hexadecanoyl-acp + NADP in the cytosol. Hexadecanoyl-[acyl-carrier protein]:malonyl-CoA (EC 1.3.1.9, 2.3.1.86), no gene assigned.
- 2 5-Aminolevulinate -> H+ + Porphobilinogen + 2 H2O in the cytosol. 5-Aminolevulinate hydro-lyase(adding 5-aminolevulinate and (EC 4.2.1.24), no gene assigned.
- 4 Porphobilinogen + H2O -> 4 NH3 + Hydroxymethylbilane in the cytosol. Porphobilinogen ammonia-lyase (polymerizing) (EC 2.5.1.61, 4.3.1.8), no gene assigned.
- Hydroxymethylbilane <-> H2O + UroporphyrinogenIII in the cytosol. Hydroxymethylbilane hydro-lyase(cyclizing) (EC 4.2.1.75), no gene assigned.
- Guanosine 3',5'-bis(diphosphate) + H2O -> PPi + GDP in the cytosol. Guanosine-3',5'-bis(diphosphate) 3'-pyrophosphohydrolase (EC 3.1.7.2), no gene assigned.
- Cbl [extracellular space] + H2O [cytosol] + ATP [cytosol] -> Phosphate [cytosol] + H+ [cytosol] + Cbl [cytosol] + ADP [cytosol]. Cob(1)alamin transport via ABC system (EC 3.6.3.33), no gene assigned.
- K+ [extracellular space] + H2O [cytosol] + ATP [cytosol] -> Phosphate [cytosol] + H+ [cytosol] + K+ [cytosol] + ADP [cytosol]. Potassium ABC transporter (EC 3.6.3.10, 3.6.3.12, 7.2.2.d), no gene assigned.
- (R)-3-Hydroxybutanoyl-[acyl-carrier protein] <-> But-2-enoyl-[acyl-carrier protein] + H2O in the cytosol. (3R)-3-Hydroxybutanoyl-[acyl-carrier-protein] hydro-lyase (EC 4.2.1.58), no gene assigned.
- NADPH + H+ + But-2-enoyl-[acyl-carrier protein] -> Butyryl-ACP + NADP in the cytosol. Butyryl-[acyl-carrier protein]:malonyl-CoA (EC 1.3.1.9, 2.3.1.86), no gene assigned.
- H2O + GTP -> Formamidopyrimidine nucleoside triphosphate in the cytosol. GTP 7,8-8,9-dihydrolase (EC 3.5.4.16), no gene assigned.
- Phosphate [extracellular space] + H2O [cytosol] + ATP [cytosol] <-> 2 Phosphate [cytosol] + H+ [cytosol] + ADP [cytosol]. Orthophosphate-ABC transport (EC 3.6.3.27, 3.A.1.7.-, 7.3.2.1), no gene assigned.
- H+ [extracellular space] + Nitrate [extracellular space] <-> H+ [cytosol] + Nitrate [cytosol]. nitrate transport in via proton symport, no gene assigned.
- Fe2+ [extracellular space] + H2O [cytosol] + ATP [cytosol] -> Phosphate [cytosol] + Fe2+ [cytosol] + H+ [cytosol] + ADP [cytosol]. iron (II) transport via ABC system, no gene assigned.
- H+ [cytosol] + Na+ [extracellular space] <-> H+ [extracellular space] + Na+ [cytosol]. Proton sodium antiport, no gene assigned.
- Gly-Met [extracellular space] + H2O [cytosol] + ATP [cytosol] -> Phosphate [cytosol] + Gly-Met [cytosol] + H+ [cytosol] + ADP [cytosol]. Dipeptide transport via ABC system (gly-met) (EC 3.6.3.23, 3.A.1.5.-), no gene assigned.
- H+ + L-Threonine phosphate -> (R)-1-Aminopropan-2-yl phosphate + CO2 in the cytosol. L-threonine-O-3-phosphate carboxy-lyase (EC 4.1.1.81), no gene assigned.
- HMA <-> H2O + (2E)-Tetradecenoyl-[acp] in the cytosol. (3R)-3-Hydroxypalmitoyl-[acyl-carrier-protein] hydro-lyase (EC 2.3.1.85, 2.3.1.86, 4.2.1.59), no gene assigned.
- NADPH + H+ + (2E)-Tetradecenoyl-[acp] -> Myristoyl-ACP + NADP in the cytosol. Tetradecanoyl-[acyl-carrier protein]:malonyl-CoA (EC 1.3.1.9, 2.3.1.86), no gene assigned.
- octadecenoate + H+ + ATP + CoA -> Octadecenoyl-CoA + PPi + AMP in the cytosol. fatty-acid--CoA ligase (octadecenoate), no gene assigned.
- Inositol 1-phosphate + H2O -> Phosphate + H+ + L-Inositol in the cytosol. myo-Inositol 1-phosphate phosphahydrolase (EC 3.1.3.25), no gene assigned.
- fa1 + H+ + ATP + CoA -> fa1coa + PPi + AMP in the cytosol. FACOAL140(ISO) (EC 6.2.1.3), no gene assigned.
- PPi + Propionyladenylate -> H+ + ATP + Propionate in the cytosol. Propanoate:CoA ligase (AMP-forming) (EC 6.2.1.1, 6.2.1.17), no gene assigned.
- (R)-S-Lactoylglutathione <-> GSH + 2-Oxopropanal in the cytosol. (R)-S-Lactoylglutathione methylglyoxal-lyase (isomerizing) (EC 4.4.1.5), no gene assigned.
- Ala-His [extracellular space] + H2O [cytosol] + ATP [cytosol] -> Phosphate [cytosol] + H+ [cytosol] + Ala-His [cytosol] + ADP [cytosol]. Dipeptide transport via ABC system (ala-his) (EC 3.6.3.23, 3.A.1.5.-), no gene assigned.
- Cl- [extracellular space] <-> Cl- [cytosol]. chlorideion transport out via diffusion, no gene assigned.
- BIOT [extracellular space] + H2O [cytosol] + ATP [cytosol] -> Phosphate [cytosol] + H+ [cytosol] + BIOT [cytosol] + ADP [cytosol]. Biotin ABC transporter, no gene assigned.
- Glycerophosphoethanolamine + H2O -> Aminoethanol + Glycerol-3-phosphate in the cytosol. sn-Glycero-3-phosphoethanolamine glycerophosphohydrolase (EC 3.1.4.2, 3.1.4.46), no gene assigned.
- gly-glu-L [extracellular space] + H2O [cytosol] + ATP [cytosol] -> Phosphate [cytosol] + H+ [cytosol] + gly-glu-L [cytosol] + ADP [cytosol]. Dipeptide transport via ABC system (gly-glu), no gene assigned.
- H2O [cytosol] + ATP [cytosol] + Spermidine [extracellular space] -> Phosphate [cytosol] + H+ [cytosol] + ADP [cytosol] + Spermidine [cytosol]. Spermidine-ABC transport (EC 3.6.3.31), no gene assigned.
- L-Aspartate [extracellular space] + H2O [cytosol] + ATP [cytosol] -> Phosphate [cytosol] + L-Aspartate [cytosol] + H+ [cytosol] + ADP [cytosol]. L-Aspartate-ABC transport (EC 3.6.3.21), no gene assigned.
- PM + ATP <-> Pyridoxamine phosphate + ADP in the cytosol. ATP:pyridoxal 5'-phosphotransferase (EC 2.7.1.35), no gene assigned.
- 4-(Phosphonooxy)-threonine + NAD <-> H+ + NADH + 2-Amino-3-oxo-4-phosphonooxybutyrate in the cytosol. NAD-dependent threonine 4-phosphate dehydrogenase (EC 1.1.1.262), no gene assigned.
- H+ + 2-Amino-3-oxo-4-phosphonooxybutyrate -> CO2 + 3-Amino-2-oxopropyl phosphate in the cytosol. rxn05116, no gene assigned.
- H2O [cytosol] + ATP [cytosol] + Mn2+ [extracellular space] -> Phosphate [cytosol] + H+ [cytosol] + ADP [cytosol] + Mn2+ [cytosol]. Manganese-ABC transport (EC 3.6.3.35, 3.A.1.15.-, 7.2.2.c), no gene assigned.
- 3 H2O + GTP -> H+ + PPi + Formate + 2,5-Diamino-6-(5'-phosphoribosylamino)-4-pyrimidineone in the cytosol. GTP 7,8-8,9-dihydrolase (pyrophosphate-forming) (EC 3.5.4.25), no gene assigned.
- H+ + H2O + 2,5-Diamino-6-(5'-phosphoribosylamino)-4-pyrimidineone -> NH3 + 5-Amino-6--5-phosphoribosylaminouracil in the cytosol. 2,5-Diamino-6-hydroxy-4-(5-phosphoribosylamino)-pyrimidine (EC 3.5.4.26), no gene assigned.
- 5-Amino-6--5-phosphoribitylaminouracil + NADP <-> NADPH + H+ + 5-Amino-6--5-phosphoribosylaminouracil in the cytosol. 5-amino-6-(5-phosphoribitylamino)uracil:NADP+ 1'-oxidoreductase (EC 1.1.1.193), no gene assigned.
- 2 O2- -> O2 + H2O2 in the cytosol. Superoxide:superoxide oxidoreductase (EC 1.15.1.1), no gene assigned.
- XTP + H2O -> XMP + PPi in the cytosol. XTP pyrophosphohydrolase (EC 3.6.1.-, 3.6.1.19, 3.6.1.66), no gene assigned.
- H2O [cytosol] + Molybdate [extracellular space] + ATP [cytosol] -> Phosphate [cytosol] + H+ [cytosol] + Molybdate [cytosol] + ADP [cytosol]. molybdate transport via ABC system (EC 3.6.3.29, 3.A.1.8.-), no gene assigned.
- H2O [cytosol] + ATP [cytosol] + Pb [cytosol] -> Phosphate [cytosol] + H+ [cytosol] + ADP [cytosol] + Pb [extracellular space]. Lead (Pb+2) ABC transporter, no gene assigned.
- beta-D-Glucose + ATP <-> ADP + beta-D-Glucose 6-phosphate in the cytosol. ATP:D-glucose 6-phosphotransferase (EC 2.7.1.1, 2.7.1.2), no gene assigned.
- D-glucose-6-phosphate <-> beta-D-Glucose 6-phosphate in the cytosol. alpha-D-Glucose 6-phosphate ketol-isomerase (EC 5.1.3.15, 5.3.1.9), no gene assigned.
- 2 H2O2 -> O2 + 2 H2O in the cytosol. hydrogen-peroxide:hydrogen-peroxide oxidoreductase (EC 1.11.1.21, 1.11.1.6), no gene assigned.
- Propionyladenylate + CoA -> Propionyl-CoA + AMP in the cytosol. Propinol adenylate:CoA ligase (AMP-forming) (EC 6.2.1.1, 6.2.1.17), no gene assigned.
- (R)-3-Hydroxyoctanoyl-[acyl-carrier protein] <-> H2O + (2E)-Octenoyl-[acp] in the cytosol. (3R)-3-Hydroxybutanoyl-[acyl-carrier-protein] hydro-lyase (EC 2.3.1.85, 2.3.1.86, 4.2.1.58), no gene assigned.
- NADPH + H+ + (2E)-Octenoyl-[acp] -> Octanoyl-ACP + NADP in the cytosol. Octanoyl-[acyl-carrier protein]:malonyl-CoA (EC 1.3.1.9, 2.3.1.86), no gene assigned.
- 3-oxoadipate-enol-lactone + H2O -> H+ + 3-Oxoadipate in the cytosol. 4-Carboxymethylbut-3-en-4-olide enol-lactonohydrolase (EC 3.1.1.24), no gene assigned.
- ala-L-asp-L [extracellular space] + H2O [cytosol] + ATP [cytosol] -> Phosphate [cytosol] + H+ [cytosol] + ala-L-asp-L [cytosol] + ADP [cytosol]. Dipeptide transport via ABC system (ala-asp) (EC 3.6.3.23, 3.A.1.5.-), no gene assigned.
- 5-Formyltetrahydrofolate + ATP -> Phosphate + ADP + 5-10-Methenyltetrahydrofolate in the cytosol. 5-Formyltetrahydrofolate cyclo-ligase (ADP-forming) (EC 6.3.3.2), no gene assigned.
- Zn2+ [extracellular space] + H2O [cytosol] + ATP [cytosol] -> Phosphate [cytosol] + H+ [cytosol] + Zn2+ [cytosol] + ADP [cytosol]. Zinc-ABC transport (EC 3.A.1.15.-, 7.2.2.s), no gene assigned.
- H2O [cytosol] + ATP [cytosol] + Glycerol-3-phosphate [extracellular space] -> Phosphate [cytosol] + H+ [cytosol] + ADP [cytosol] + Glycerol-3-phosphate [cytosol]. sn-Glycerol ABC transport (EC 3.6.3.20, 7.6.2.j), no gene assigned.
- H+ + Sulfate + ATP <-> APS + PPi in the cytosol. ATP:sulfate adenylyltransferase (EC 2.7.7.4), no gene assigned.
- APS + ATP <-> ADP + 3-phosphoadenylylsulfate in the cytosol. ATP:adenylylsulfate 3'-phosphotransferase (EC 2.7.1.25), no gene assigned.
- 5-Carboxymethyl-2-hydroxymuconate <-> 5-Carboxy-2-oxohept-3-enedioate in the cytosol. 5-Carboxymethyl-2-hydroxymuconate (EC 5.3.3.10), no gene assigned.
- fa6 + H+ + ATP + CoA -> fa6coa + PPi + AMP in the cytosol. FACOAL160(ISO) (EC 6.2.1.3), no gene assigned.
- H+ [extracellular space] + K+ [cytosol] <-> H+ [cytosol] + K+ [extracellular space]. potassium transport out via proton antiport (EC 2.A.37.-.-), no gene assigned.
- H+ [cytosol] + PPi [cytosol] -> H+ [extracellular space] + PPi [extracellular space]. phosphate ABC transporter permease protein, no gene assigned.
- Sedoheptulose7-phosphate <-> D-Glycero-D-manno-heptose7-phosphate in the cytosol. sedoheptulose 7-phosphate isomerase (EC 5.3.1.28), no gene assigned.
- ATP + D-Glycero-D-manno-heptose7-phosphate <-> D-Glycero-D-manno-heptose1-7-bisphosphate + ADP in the cytosol. D-glycero-D-manno-heptose 7-phosphate kinase (EC 2.7.1.167), no gene assigned.
- D-Glycero-D-manno-heptose1-7-bisphosphate + H2O -> Phosphate + D-Glycero-D-manno-heptose1-phosphate + H+ in the cytosol. D-glycero-D-manno-heptose 1,7-bisphosphate phosphatase (EC 3.1.3.82), no gene assigned.
- D-Glycero-D-manno-heptose1-phosphate + ATP <-> ADP-D-glycero-D-manno-heptose + PPi in the cytosol. D-glycero-D-manno-hepose 1-phosphate adenyltransferase (EC 2.7.7.70), no gene assigned.
- ADP-D-glycero-D-manno-heptose <-> ADP-L-glycero-D-manno-heptose in the cytosol. ADP-D-glycero-D-manno-heptose 6-epimerase (EC 5.1.3.20), no gene assigned.
- phospho-heptosyl-heptosyl-kdo2-lipidA + ADP-L-glycero-D-manno-heptose <-> heptosyl-phospho-heptosyl-heptosyl-kdo2-lipidA + ADP in the cytosol. heptosyltransferase III (LPS core synthesis), no gene assigned.
- ADP-L-glycero-D-manno-heptose + heptosyl-kdo2-lipidA <-> heptosyl-heptosyl-kdo2-lipidA + ADP in the cytosol. heptosyltransferase II (LPS core synthesis) (EC 2.-.-.-), no gene assigned.
- H2O + GTP -> GMP + PPi in the cytosol. Guanosine 5'-triphosphate pyrophosphohydrolase (EC 3.6.1.19, 3.6.1.8), no gene assigned.
- H+ + fa4 + ATP + CoA -> PPi + AMP + fa4coa in the cytosol. FACOAL150(anteiso) (EC 6.2.1.3), no gene assigned.
- Butyrate + H+ + ATP <-> Butanoylphosphate + ADP in the cytosol. ATP:butyrate 1-phosphotransferase (EC 2.7.2.7), no gene assigned.
- H2O + Selenide + ATP <-> Phosphate + 2 H+ + Selenophosphate + AMP in the cytosol. ATP:selenide, water phosphotransferase (EC 2.7.9.3), no gene assigned.
- H2O [cytosol] + ATP [cytosol] + Cys-Gly [extracellular space] -> Phosphate [cytosol] + H+ [cytosol] + ADP [cytosol] + Cys-Gly [cytosol]. Dipeptide transport via ABC system (cgly) (EC 3.6.3.23, 3.A.1.5.-), no gene assigned.
- L-Proline [extracellular space] + H2O [cytosol] + ATP [cytosol] -> Phosphate [cytosol] + H+ [cytosol] + L-Proline [cytosol] + ADP [cytosol]. L-Proline-ABC transport (EC 3.6.3.22), no gene assigned.
- ATP + 6-hydroxymethyl dihydropterin <-> 2-Amino-4-hydroxy-6-hydroxymethyl-7-8-dihydropteridinediphosphate + AMP in the cytosol. ATP:2-amino-4-hydroxy-6-hydroxymethyl-7,8-dihydropteridine (EC 2.7.6.3), no gene assigned.
- ATP + NAD <-> ADP + NADP in the cytosol. ATP:NAD+ 2'-phosphotransferase (EC 2.7.1.23), no gene assigned.
- hexadecenoate + H+ + ATP + CoA -> PPi + Hexadecenoyl-CoA + AMP in the cytosol. fatty-acid--CoA ligase (hexadecenoate), peroxisomal, no gene assigned.
- H2O + Isochorismate -> 2,3-Dihydroxy-2,3-dihydrobenzoate + Pyruvate in the cytosol. Isochorismate pyruvate-hydrolase (EC 3.3.2.1), no gene assigned.
- fa3 + H+ + ATP + CoA -> fa3coa + PPi + AMP in the cytosol. FACOAL150(ISO) (EC 6.2.1.3), no gene assigned.
- crotonobetaine [extracellular space] + H2O [cytosol] + ATP [cytosol] -> Phosphate [cytosol] + crotonobetaine [cytosol] + H+ [cytosol] + ADP [cytosol]. Crotono-betaine ABC transport, no gene assigned.
- Putrescine [extracellular space] + H2O [cytosol] + ATP [cytosol] -> Phosphate [cytosol] + H+ [cytosol] + Putrescine [cytosol] + ADP [cytosol]. Putrescine-ABC transport (EC 3.6.3.31), no gene assigned.
- Dihydrolipoamide + NAD <-> Lipoamide + H+ + NADH in the cytosol. Dihydrolipoamide:NAD+ oxidoreductase (EC 1.8.1.4), no gene assigned.
- NH3 + ATP + Undecaprenyl-diphospho-N-acetylmuramoyl-(N-acetylglucosamine)-L-alanyl-gamma-D-glutamyl-L-lysyl-D-alanyl-D-alanine -> Phosphate + H+ + ADP + Undecaprenyl-diphospho-N-acetylmuramoyl-(N-acetylglucosamine)-L-alanyl-D-isoglutaminyl-L-lysyl-D-alanyl-D-alanine in the cytosol. Undecaprenyl-diphospho-N-acetylmuramoyl-(N-acetylglucosamine)- (EC 6.3.5.-), no gene assigned.
- H2O [cytosol] + Vitamin B12r [extracellular space] + ATP [cytosol] -> Phosphate [cytosol] + H+ [cytosol] + ADP [cytosol] + Vitamin B12r [cytosol]. Cobalamin uptake in via ABC transport (EC 3.6.3.33), no gene assigned.
- S-Dihydroorotate + O2 -> Orotate + H2O2 in the cytosol. (S)-Dihydroorotate:oxygen oxidoreductase (EC 1.3.3.1, 1.3.98.1), no gene assigned.
- H2O [cytosol] + ATP [cytosol] + ala-L-Thr-L [extracellular space] -> Phosphate [cytosol] + H+ [cytosol] + ADP [cytosol] + ala-L-Thr-L [cytosol]. Dipeptide transport via ABC system (ala-thr) (EC 3.A.1.5.-), no gene assigned.
- Myristic acid [extracellular space] + H+ [extracellular space] <-> Myristic acid [cytosol] + H+ [cytosol]. Tetradecanoate transport via proton symport, no gene assigned.
- Myristic acid + H+ + ATP + CoA -> PPi + AMP + Myristoyl-CoA in the cytosol. fatty-acid--CoA ligase (tetradecanoate) (EC 6.2.1.3), no gene assigned.
- ATP + Shikimate <-> ADP + 3-phosphoshikimate in the cytosol. ATP:shikimate 3-phosphotransferase (EC 2.7.1.71), no gene assigned.
- H2O + O-Phospho-L-homoserine -> Phosphate + H+ + L-Threonine in the cytosol. O-Phospho-L-homoserine phospho-lyase (adding water) (EC 4.2.3.1, 4.2.99.2), no gene assigned.
- UDP + ATP <-> ADP + UTP in the cytosol. ATP:nucleoside-diphosphate phosphatransferase (EC 2.7.4.6), no gene assigned.
- H2O + UTP -> UMP + PPi in the cytosol. Uridine triphosphate pyrophosphohydrolase (EC 3.6.1.19, 3.6.1.8), no gene assigned.
- Glucose-1-phosphate + UTP <-> PPi + UDP-glucose in the cytosol. UTP:alpha-D-glucose-1-phosphate uridylyltransferase (EC 2.7.7.9), no gene assigned.
- UDP-glucose <-> UDP-galactose in the cytosol. UDPglucose 4-epimerase (EC 5.1.3.2), no gene assigned.
- H2O + UDP-glucose + 2 NAD <-> 3 H+ + 2 NADH + UDPglucuronate in the cytosol. UDPglucose:NAD+ oxidoreductase (EC 1.1.1.22), no gene assigned.
- H2CO3 + H+ <-> H2O + CO2 in the cytosol. Carbonic acid hydro-lyase (EC 4.2.1.1), no gene assigned.
- ATP + AMP <-> 2 ADP in the cytosol. ATP:AMP phosphotransferase (EC 2.7.4.3), no gene assigned.
- ala-L-glu-L [extracellular space] + H2O [cytosol] + ATP [cytosol] -> ala-L-glu-L [cytosol] + Phosphate [cytosol] + H+ [cytosol] + ADP [cytosol]. Dipeptide transport via ABC system (ala-glu) (EC 3.A.1.5.-), no gene assigned.
- Gly-Gln [extracellular space] + H2O [cytosol] + ATP [cytosol] -> Phosphate [cytosol] + Gly-Gln [cytosol] + H+ [cytosol] + ADP [cytosol]. Dipeptide transport via ABC system (gly-gln) (EC 3.6.3.23, 3.A.1.5.-), no gene assigned.
- gly-pro-L [extracellular space] + H2O [cytosol] + ATP [cytosol] -> Phosphate [cytosol] + gly-pro-L [cytosol] + H+ [cytosol] + ADP [cytosol]. Dipeptide transport via ABC system (gly-pro-L) (EC 3.A.1.5.-), no gene assigned.
- gly-pro-L + H2O -> H+ + L-Proline + Glycine in the cytosol. aminopeptidase, no gene assigned.
- trans-4-Hydroxy-L-proline + FAD <-> FADH2 + 3-Hydroxy-L-1-pyrroline-5-carboxylate in the cytosol. trans-4-Hydroxy-L-proline:NAD+ oxidoreductase (EC 1.5.-.-), no gene assigned.
- Farnesylfarnesylgeraniol + 4-Hydroxybenzoate -> PPi + 3-Octaprenyl-4-hydroxybenzoate in the cytosol. Hydroxybenzoate octaprenyltransferase (EC 2.5.1.-, 2.5.1.39), no gene assigned.
- H+ + 3-Octaprenyl-4-hydroxybenzoate -> CO2 + 2-Octaprenylphenol in the cytosol. Octaprenyl-hydroxybenzoate decarboxylase (EC 4.1.1.-), no gene assigned.
- 2-Phosphoglycolate + H2O -> Phosphate + Glycolate + H+ in the cytosol. 2-Phosphoglycolate phosphohydrolase (EC 3.1.3.18), no gene assigned.
- Glycolate + O2 -> Glyoxalate + H2O2 in the cytosol. (S)-2-Hydroxy-acid:oxygen 2-oxidoreductase (EC 1.1.3.15), no gene assigned.
- H2O [cytosol] + ATP [cytosol] + L-Glutamate [extracellular space] -> Phosphate [cytosol] + H+ [cytosol] + ADP [cytosol] + L-Glutamate [cytosol]. L-Glutamate-ABC transport (EC 3.6.3.21), no gene assigned.
- H2O + Glycerophosphocholine -> Choline + Glycerol-3-phosphate in the cytosol. sn-Glycero-3-phosphocholine glycerophosphohydrolase (EC 3.1.4.2, 3.1.4.46), no gene assigned.
- ATP + GDP <-> ADP + GTP in the cytosol. ATP:nucleoside-diphosphate phosphatransferase (EC 2.7.4.6), no gene assigned.
- Amylotriose + Maltose <-> Maltotetraose + D-Glucose in the cytosol. Amylomaltase (maltotriose) (EC 2.4.1.25, 2.4.1.8, 3.2.1.20), no gene assigned.
- Maltose + Maltotetraose <-> Maltopentaose + D-Glucose in the cytosol. Amylomaltase (maltotetraose) (EC 2.4.1.25, 2.4.1.8, 3.2.1.20), no gene assigned.
- Maltose + Maltopentaose <-> Maltohexaose + D-Glucose in the cytosol. Amylomaltase (maltopentaose) (EC 2.4.1.25, 2.4.1.8, 3.2.1.20), no gene assigned.
- ATP + D-Glucose <-> ADP + D-glucose-6-phosphate in the cytosol. ATP:D-glucose 6-phosphotransferase (EC 2.7.1.1, 2.7.1.2), no gene assigned.
- Glucose-1-phosphate <-> D-glucose-6-phosphate in the cytosol. alpha-D-Glucose 1-phosphate 1,6-phosphomutase (EC 5.4.2.2, 5.4.2.5), no gene assigned.
- Maltose + Maltohexaose <-> Maltoheptaose + D-Glucose in the cytosol. Amylomaltase (maltohexaose) (EC 2.4.1.25), no gene assigned.
- CoM-S-S-CoB + Dihydromethanophenazine -> CoM + Methanophenazine + HTP in the cytosol. Coenzyme B:coenzyme M:methanophenazine oxidoreductase (EC 1.8.98.1), no gene assigned.
- D-3-Hydroxydodecanoyl-[acp] <-> (2E)-Dodecenoyl-[acp] + H2O in the cytosol. (3R)-3-Hydroxybutanoyl-[acyl-carrier-protein] hydro-lyase (EC 2.3.1.85, 2.3.1.86, 4.2.1.58), no gene assigned.
- (2E)-Dodecenoyl-[acp] + NADPH + H+ -> Dodecanoyl-ACP + NADP in the cytosol. Dodecanoyl-[acyl-carrier protein]:malonyl-CoA (EC 1.3.1.9, 2.3.1.86), no gene assigned.
- H2O [cytosol] + gly-asn-L [extracellular space] + ATP [cytosol] -> Phosphate [cytosol] + H+ [cytosol] + gly-asn-L [cytosol] + ADP [cytosol]. Dipeptide transport via ABC system (gly-asn) (EC 3.A.1.5.-), no gene assigned.
- H2O + PPi -> 2 Phosphate + 2 H+ in the cytosol. Pyrophosphate phosphohydrolase (EC 3.6.1.1), no gene assigned.
- H2O + 6-phospho-D-glucono-1-5-lactone -> 6-Phospho-D-gluconate + H+ in the cytosol. 6-Phospho-D-glucono-1,5-lactone lactonohydrolase (EC 3.1.1.31), no gene assigned.
- LL-2,6-Diaminopimelate <-> meso-2,6-Diaminopimelate in the cytosol. LL-2,6-Diaminoheptanedioate 2-epimerase (EC 5.1.1.7), no gene assigned.
- H+ + meso-2,6-Diaminopimelate -> L-Lysine + CO2 in the cytosol. meso-2,6-Diaminoheptanedioate carboxy-lyase (EC 4.1.1.20), no gene assigned.
- L-Lysine [cytosol] + H+ [extracellular space] <-> L-Lysine [extracellular space] + H+ [cytosol]. LYSt3r, no gene assigned.
- L-Lysine [extracellular space] + H2O [cytosol] + ATP [cytosol] -> Phosphate [cytosol] + L-Lysine [cytosol] + H+ [cytosol] + ADP [cytosol]. L-Lysine-ABC transport (EC 3.6.3.21), no gene assigned.
- (R)-S-Lactoylglutathione + H2O -> GSH + D-Lactate + H+ in the cytosol. S-(2-Hydroxyacyl)glutathione hydrolase (EC 3.1.2.6), no gene assigned.
- Phosphate [cytosol] + H+ [cytosol] -> Phosphate [extracellular space] + H+ [extracellular space]. PIt6 (EC 2.A.20.-.-), no gene assigned.
- H+ + ATP + CoA + fa12 -> PPi + fa12coa + AMP in the cytosol. FACOAL170(anteiso) (EC 6.2.1.3), no gene assigned.
- H2O [cytosol] + Cd2+ [cytosol] + ATP [cytosol] -> Phosphate [cytosol] + H+ [cytosol] + Cd2+ [extracellular space] + ADP [cytosol]. cadmium transport out via ABC system (EC 3.6.3.3, 3.6.3.46, 3.A.3.-.-), no gene assigned.
- methylthioribose-1-phosphate <-> methylthioribulose-1-phosphate in the cytosol. 5-Methylthio-5-deoxy-D-ribose-1-phosphate ketol-isomerase (EC 5.3.1.23), no gene assigned.
- H2O + GTP -> 7,8-Dihydroneopterin 3'-triphosphate + H+ + Formate in the cytosol. GTP 7,8-8,9-dihydrolase (EC 3.5.4.16), no gene assigned.
- 2,4-Dihydroxyhept-2-enedioate -> Pyruvate + 4-Oxobutanoate in the cytosol. rxn01203 (EC 4.1.2.-), no gene assigned.
- Biotinyl-5-AMP + PPi -> H+ + BIOT + ATP in the cytosol. Biotin:CoA ligase (AMP-forming) (EC 6.2.1.11, 6.3.4.10, 6.3.4.11), no gene assigned.
- Ala-Gln [extracellular space] + H2O [cytosol] + ATP [cytosol] -> Phosphate [cytosol] + Ala-Gln [cytosol] + H+ [cytosol] + ADP [cytosol]. Dipeptide transport via ABC system (ala-gln) (EC 3.6.3.23, 3.A.1.5.-), no gene assigned.
- H2O [cytosol] + ATP [cytosol] + L-Isoleucine [extracellular space] -> Phosphate [cytosol] + H+ [cytosol] + ADP [cytosol] + L-Isoleucine [cytosol]. L-Isoleucine-ABC transport (EC 3.6.3.22), no gene assigned.
- Nitrite [extracellular space] + H+ [extracellular space] <-> Nitrite [cytosol] + H+ [cytosol]. nitrite transport in via proton symport, no gene assigned.
- 2,3-Dihydroxy-3-methylvalerate -> H2O + 3MOP in the cytosol. (R)-2,3-Dihydroxy-3-methylpentanoate hydro-lyase (EC 4.2.1.9), no gene assigned.
- H2O + ATP -> Phosphate + H+ + ADP in the cytosol. ATP phosphohydrolase (protein-secreting) (EC 3.6.1.15, 3.6.1.3, 3.6.1.5), no gene assigned.
- 5-Hydroxyisourate + H2O -> CO2 + (R)-Allantoin in the cytosol. rxn04132, no gene assigned.
- 5-Hydroxyisourate + H2O -> Allantoin + CO2 in the cytosol. rxn04133, no gene assigned.
- H2O [cytosol] -> H2O [extracellular space]. H2Ot5, no gene assigned.
- CO2 [extracellular space] <-> CO2 [cytosol]. CO2 transport via diffusion, no gene assigned.
- O2 [extracellular space] <-> O2 [cytosol]. O2 transport via diffusion, no gene assigned.
- L-2-Amino-6-oxopimelate -> H+ + H2O + tetrahydrodipicolinate in the cytosol. rxn03012 (EC 3.5.99.-), no gene assigned.
- Carbamate + 2 H+ <-> NH3 + CO2 in the cytosol. carbamate hydro-lyase (EC 3.5.1.110, 4.2.1.104), no gene assigned.
- H+ + L-2-Amino-acetoacetate -> Aminoacetone + CO2 in the cytosol. L-2-amino-3-oxobutanoate decarboxylation (spontaneous), no gene assigned.
- 5-Hydroxy-2-oxo-4-ureido-2,5-dihydro-1H-imidazole-5-carboxylate + H+ -> CO2 + (R)-Allantoin in the cytosol. rxn04457, no gene assigned.
- 5-Hydroxy-2-oxo-4-ureido-2,5-dihydro-1H-imidazole-5-carboxylate + H+ -> Allantoin + CO2 in the cytosol. rxn04456 (EC 4.1.1.-), no gene assigned.
- 2-Aminoadipate 6-semialdehyde -> H+ + H2O + delta1-Piperideine-6-L-carboxylate in the cytosol. 2-Aminoadipate 6-semialdehyde (EC 1.4.1.18), no gene assigned.
- 2-Oxo-6-aminocaproate -> H+ + H2O + delta1-Piperideine-2-carboxylate in the cytosol. 6-Amino-2-oxohexanoate cyclation, no gene assigned.
- H2O [cytosol] + ATP [cytosol] + fe3 [extracellular space] -> Phosphate [cytosol] + H+ [cytosol] + ADP [cytosol] + fe3 [cytosol]. Fe3+-ABC transport (EC 3.6.3.30, 7.2.2.e), no gene assigned.
- Folate [extracellular space] + H+ [extracellular space] <-> Folate [cytosol] + H+ [cytosol]. FOLt, no gene assigned.
- H2O [cytosol] + ATP [cytosol] + Co2+ [extracellular space] -> Phosphate [cytosol] + H+ [cytosol] + ADP [cytosol] + Co2+ [cytosol]. Cobalt-ABC transport, no gene assigned.
- H2O + 5-Amino-6--5-phosphoribitylaminouracil -> Phosphate + H+ + 4--1-D-Ribitylamino-5-aminouracil in the cytosol. pyrimidine phosphatase (EC 3.1.3.-, 3.1.3.104), no gene assigned.
- H2O [cytosol] + ATP [cytosol] + Ca2+ [extracellular space] -> Phosphate [cytosol] + H+ [cytosol] + ADP [cytosol] + Ca2+ [cytosol]. calcium transport via ABC system (EC 3.6.3.-), no gene assigned.
- H2O + Formamide -> NH3 + Formate in the cytosol. Formamide amidohydrolase (EC 3.5.1.49), no gene assigned.
- Cytochrome c3+ + H2 -> Cytochrome c2+ + 2 H+ in the extracellular space. periplasmic hydrogenase, no gene assigned.
- H2O + Cystathionine -> NH3 + Pyruvate + Homocysteine in the cytosol. Cystathionine L-homocysteine-lyase (deaminating) (EC 4.4.1.8), no gene assigned.
- dCMP + H2O -> Phosphate + H+ + Deoxycytidine in the cytosol. 2'-Deoxycytidine 5'-monophosphate phosphohydrolase (EC 3.1.3.-, 3.1.3.5), no gene assigned.
- H2O + dAMP -> Phosphate + H+ + Deoxyadenosine in the cytosol. 2'-Deoxyadenosine 5'-monophosphate phosphohydrolase (EC 3.1.3.5), no gene assigned.
- H2O + AMP -> Phosphate + H+ + Adenosine in the cytosol. Adenosine 5'-monophosphate phosphohydrolase (EC 3.1.3.5), no gene assigned.
- H2O + CMP -> Phosphate + H+ + Cytidine in the cytosol. Cytidine-5'-monophosphate phosphohydrolase (EC 3.1.3.5, 3.1.3.91), no gene assigned.
- Cytidine + ITP <-> CMP + IDP in the cytosol. ITP:cytidine 5'-phosphotransferase (EC 2.7.1.48), no gene assigned.
- ATP + IDP <-> ITP + ADP in the cytosol. ATP:nucleoside-diphosphate phosphatransferase (EC 2.7.4.6), no gene assigned.
- H2O + ITP -> PPi + IMP in the cytosol. Inosine 5'-triphosphate pyrophosphohydrolase (EC 3.6.1.-, 3.6.1.19, 3.6.1.8), no gene assigned.
- dCMP + H+ + H2O -> dUMP + NH3 in the cytosol. dCMP aminohydrolase (EC 3.5.4.12), no gene assigned.
- Mg [cytosol] <-> Mg [extracellular space]. magnesium transport in/out via permease (no H+) (EC 1.A.35.-.-), no gene assigned.
- H2O [cytosol] + ATP [cytosol] + Mg [extracellular space] -> Phosphate [cytosol] + H+ [cytosol] + ADP [cytosol] + Mg [cytosol]. magnesium transport via ABC system (EC 3.6.3.2, 7.2.2.m), no gene assigned.
- Phosphate + H+ + Glycogen <-> glycogen(n-1) + Glucose-1-phosphate in the cytosol. cpd00155 phosphorylase, no gene assigned.
- ADPglucose + glycogen(n-1) <-> Glycogen + ADP in the cytosol. glycogen synthase (ADPGlc) (EC 2.4.1.21), no gene assigned.
- NH3 + 2 H2O + 6 Cytochrome c3+ -> Nitrite + 6 Cytochrome c2+ + 8 H+ in the cytosol. ammonia:ferricytochrome-c oxidoreductase (EC 1.7.2.2), no gene assigned. Closed in the default model.
- 2 Cytochrome c2+ [cytosol] + 6 H+ [cytosol] + 0.5 O2 [cytosol] <-> 4 H+ [extracellular space] + H2O [cytosol] + 2 Cytochrome c3+ [cytosol]. cytochrome-c oxidase (H+/e- = 2) (EC 1.9.3.1), no gene assigned.
- 4 Cytochrome c2+ + 4 H+ + O2 -> 2 H2O + 4 Cytochrome c3+ in the cytosol. Ferrocytochrome-c:oxygen oxidoreductase (EC 1.7.2.1, 1.9.3.1), no gene assigned. Closed in the default model.
- Cu2+ [extracellular space] + H2O [cytosol] + ATP [cytosol] -> Phosphate [cytosol] + Cu2+ [cytosol] + H+ [cytosol] + ADP [cytosol]. Copper transport via ABC system, no gene assigned.
- Cu2+ [cytosol] + H2O [cytosol] + ATP [cytosol] -> Phosphate [cytosol] + Cu2+ [extracellular space] + H+ [cytosol] + ADP [cytosol]. Copper export via ATPase (EC 3.6.3.-, 3.6.3.4, 3.A.3.-.-), no gene assigned.
- H2O [cytosol] + D-Ribose [extracellular space] + ATP [cytosol] -> Phosphate [cytosol] + H+ [cytosol] + D-Ribose [cytosol] + ADP [cytosol]. D-Ribose ABC transport (EC 3.6.3.17), no gene assigned.
- H2O [cytosol] + D-Ribose [cytosol] + ATP [cytosol] -> Phosphate [cytosol] + H+ [cytosol] + D-Ribose [extracellular space] + ADP [cytosol]. D-ribose transport out via ABC system (EC 3.A.1.2.-), no gene assigned.
Boundary reactions, cytosol, enters the system: Protein biosynthesis; DNA replication; RNA transcription.
Boundary reactions, extracellular space, both ways: BIOT; Thiamine phosphate; Na+; Ca2+; Vitamin B12r; H2O; PAN; Thyminose; D-Ribose; Vitamin B12; Phosphate; NH3; Fe2+; Mn2+; Mg; D-Mannose; Zn2+; Co2+; ARSENOBETAINE; Cu2+; Cd2+; Molybdate; Cbl; Hg2+; CO2; Butyro-betaine; K+; crotonobetaine; Spermidine; BET; Cl-; fe3; Folate; Pb.
Boundary reactions, extracellular space, leaves the system: Urea; met-L-ala-L; L-Isoleucine; HYXN; ala-L-glu-L; gly-asp-L; Gly-Cys; Fumarate; Myristic acid; gly-pro-L; Succinate; D-Fructose; L-Glutamate; Gly-Phe; Uracil; L-Aspartate; L-Valine; Gly-Tyr; Nitrite; Glycerol; L-Tryptophan; L-Lysine; Gly-Met; Guanosine; PPi; ala-L-Thr-L; ocdca; Gly-Leu; Gly-Gln; L-Leucine; L-Proline; Ala-Leu; Palmitate; L-alanylglycine; Ala-His; Glycerol-3-phosphate; ala-L-asp-L; gly-glu-L; gly-asn-L; Nitrate; Putrescine; L-Glutamine; Cys-Gly; Ala-Gln.
Boundary reactions, extracellular space, closed by default: L-Lactate; H+; O2.
Boundary reactions, extracellular space, enters the system: Sulfate; H2; Acetate.
Boundary reactions, cytosol, both ways: Biomass.